# Fructose and mannose metabolism - Streptomyces sp. CA-256286
KEGG pathway stcz00051
Organism: Streptomyces sp. CA-256286 (Prokaryotes > Bacteria > Actinomycetota > Streptomyces)
Projected from a reference pathway through KEGG orthologs, so not all of it need apply to this organism.
Only part of this genome's gene assignments is listed here.
Class: Metabolism > Carbohydrate metabolism

Reactions:
* D-Mannose 1-phosphate => GDP-mannose. GTP + D-Mannose 1-phosphate <=> Diphosphate + GDP-mannose (R00885, EC 2.7.7.13). Catalysed by mannose-1-phosphate guanylyltransferase: JHY03_25770.
* GDP-mannose => GDP-4-dehydro-6-deoxy-D-mannose. GDP-mannose <=> GDP-4-dehydro-6-deoxy-D-mannose + H2O (R00888, EC 4.2.1.47). Catalysed by GDPmannose 4,6-dehydratase: gmd (JHY03_56280).
* D-Fructose 1,6-bisphosphate => D-Fructose 6-phosphate. D-Fructose 1,6-bisphosphate + H2O <=> D-Fructose 6-phosphate + Orthophosphate (R00762, EC 3.1.3.11). Catalysed by fructose-1,6-bisphosphatase II: glpX (JHY03_46660).
* D-Fructose 1-phosphate => D-Fructose 1,6-bisphosphate. ATP + D-Fructose 1-phosphate <=> ADP + D-Fructose 1,6-bisphosphate (R13203, EC 2.7.1.56). Catalysed by 1-phosphofructokinase: pfkB (JHY03_01520).
* L-Rhamnose <=> L-Rhamnulose (R02437, EC 5.3.1.14). Catalysed by L-rhamnose isomerase / sugar isomerase: rhaI (JHY03_65040).
* alpha-D-Glucose <=> D-Fructose (R00878, EC 5.3.1.5). Catalysed by xylose isomerase: xylA (JHY03_61120).
* D-Allose 6-phosphate <=> D-Allulose 6-phosphate (R09030, EC 5.3.1.6). Catalysed by ribose 5-phosphate isomerase B: JHY03_21580.

Modules complete in this genome:
* GDP-Man biosynthesis, Fru-6P => GDP-Man (M01000)
